Nitrogen cycle - Aphanizomenon flos-aquae
KEGG pathway aflo01310
Organism: Aphanizomenon flos-aquae (Prokaryotes > Bacteria > Cyanobacteriota > Aphanizomenon)
Derived from the reference map by orthology, which does not show that the pathway is active here.
Only part of this genome's gene assignments is listed here.
Class: Pathway map

Assimilatory nitrate reduction, nitrate => ammonia (module M00531, complete in this genome):
Step 1: Nitrate => Nitrite. Nitrite + H2O + 2 Oxidized ferredoxin <=> Nitrate + 2 Reduced ferredoxin (R00791, EC 1.7.7.2). Catalysed by ferredoxin-nitrate reductase: HEQ12_06075.
Step 2: Nitrite => Ammonia. Ammonia + 2 H2O + 6 Oxidized ferredoxin <=> Nitrite + 6 Reduced ferredoxin + 6 H+ (R00790, EC 1.7.7.1). Catalysed by ferredoxin-nitrite reductase: cobG (HEQ12_03085), HEQ12_06085.

Further reactions:
Nitrogen => Ammonia. 16 ATP + Nitrogen + 8 Reduced ferredoxin + 8 H+ + 16 H2O <=> 16 Orthophosphate + 16 ADP + 8 Oxidized ferredoxin + 2 Ammonia + Hydrogen (R05185, EC 1.18.6.1). Catalysed by nitrogenase molybdenum-iron protein alpha chain: nifD (HEQ12_09485); nitrogenase iron protein NifH: HEQ12_09430; nitrogenase molybdenum-iron protein beta chain: nifK (HEQ12_09640).

Modules complete in this genome:
Assimilatory nitrate reduction, nitrate => ammonia (M00531)
Nitrogen fixation, nitrogen => ammonia (M00175)
